Pathway: Metabolic pathways - Streptococcus iniae ISNO (part 4 of 4)
KEGG pathway sio01100
Organism: Streptococcus iniae ISNO (Prokaryotes > Bacteria > Bacilli > Streptococcus)
Derived from the reference map by orthology, which does not show that the pathway is active here.

Further reactions:
- Tetrahydrobiopterin <=> 7,8-Dihydrobiopterin. Tetrahydrobiopterin + NADP+ <=> 7,8-Dihydrobiopterin + NADPH + H+ (R11765, EC 1.5.1.3). Catalysed by dihydrofolate reductase: DW64_05275.
- N-Acetylneuraminate <=> N-Acetyl-D-mannosamine. N-Acetylneuraminate <=> N-Acetyl-D-mannosamine + Pyruvate (R01811, EC 4.1.3.3). Catalysed by N-acetylneuraminate lyase: DW64_09115.
- N-Acylsphingosine <=> Glucosylceramide. Glucosylceramide + H2O <=> D-Glucose + N-Acylsphingosine (R01498, EC 3.2.1.45). Catalysed by glucosylceramidase: DW64_08740.
- Galactosylceramide <=> GM4. Galactosylceramide + N-Acetylneuraminate <=> GM4 + H2O (R04018, EC 3.2.1.18). Catalysed by sialidase-1: DW64_09145.
- Propanoate <=> Propanoyl phosphate. ATP + Propanoate <=> ADP + Propanoyl phosphate (R01353, EC 2.7.2.1). Catalysed by acetate kinase: DW64_00775.
- D-Galactosamine 6-phosphate <=> D-Tagatose 6-phosphate. D-Galactosamine 6-phosphate + H2O <=> D-Tagatose 6-phosphate + Ammonia (R08365, EC 3.5.99.-). Catalysed by D-galactosamine 6-phosphate deaminase/isomerase: agaS (DW64_00275).
- D-Tagatose 6-phosphate <=> D-Tagatose 1,6-bisphosphate. D-Tagatose 6-phosphate + ATP <=> D-Tagatose 1,6-bisphosphate + ADP (R03236, EC 2.7.1.11). Catalysed by 6-phosphofructokinase 1: DW64_04230.
- D-Tagatose 1,6-bisphosphate <=> D-Glyceraldehyde 3-phosphate. D-Tagatose 1,6-bisphosphate <=> Glycerone phosphate + D-Glyceraldehyde 3-phosphate (R01069, EC 4.1.2.40). Catalysed by tagatose 1,6-diphosphate aldolase: DW64_00280.
- D-Tagatose 6-phosphate <=> D-Tagatose 1,6-bisphosphate. CTP + D-Tagatose 6-phosphate <=> CDP + D-Tagatose 1,6-bisphosphate (R03237, EC 2.7.1.11). Catalysed by 6-phosphofructokinase 1: DW64_04230.
- D-Tagatose 6-phosphate <=> D-Tagatose 1,6-bisphosphate. UTP + D-Tagatose 6-phosphate <=> UDP + D-Tagatose 1,6-bisphosphate (R03238, EC 2.7.1.11). Catalysed by 6-phosphofructokinase 1: DW64_04230.
- D-Tagatose 6-phosphate <=> D-Tagatose 1,6-bisphosphate. ITP + D-Tagatose 6-phosphate <=> IDP + D-Tagatose 1,6-bisphosphate (R03239, EC 2.7.1.11). Catalysed by 6-phosphofructokinase 1: DW64_04230.
- myo-Inositol 4-phosphate <=> myo-Inositol. myo-Inositol 4-phosphate + H2O <=> myo-Inositol + Orthophosphate (R01186, EC 3.1.3.25). Catalysed by myo-inositol-1(or 4)-monophosphatase: DW64_04420.
- Glycerone <=> Glycerone phosphate. Phosphoenolpyruvate + Glycerone <=> Pyruvate + Glycerone phosphate (R01012, EC 2.7.1.121). Catalysed by phosphoenolpyruvate---glycerone phosphotransferase subunit DhaK: DW64_06650; phosphoenolpyruvate---glycerone phosphotransferase subunit DhaL: DW64_06645; phosphoenolpyruvate---glycerone phosphotransferase subunit DhaM: DW64_06640.
- 3,4-Dihydroxymandelaldehyde <=> 3,4-Dihydroxyphenylethyleneglycol. 3,4-Dihydroxyphenylethyleneglycol + NAD+ <=> 3,4-Dihydroxymandelaldehyde + NADH + H+ (R04880, EC 1.1.1.1). Catalysed by acetaldehyde dehydrogenase / alcohol dehydrogenase: DW64_00360, DW64_01090; alcohol dehydrogenase, propanol-preferring: adhP.
- 3'-Phosphoadenylyl sulfate <=> Adenylyl sulfate. 3'-Phosphoadenylyl sulfate + H2O <=> Adenylyl sulfate + Orthophosphate (R00508, EC 3.1.3.7). Catalysed by bifunctional oligoribonuclease and PAP phosphatase NrnA: DW64_06055.
- Galactitol <=> Galactitol 1-phosphate. Galactitol + Protein N(pi)-phospho-L-histidine <=> Galactitol 1-phosphate + Protein histidine (R05570, EC 2.7.1.200). Catalysed by galactitol PTS system EIIC component: DW64_09565.
- Lactose <=> alpha-D-Glucose + D-Galactose. Lactose + H2O <=> alpha-D-Glucose + D-Galactose (R01678, EC 3.2.1.23). Catalysed by beta-galactosidase: DW64_07985.
- Raffinose <=> Sucrose. Raffinose + H2O <=> D-Galactose + Sucrose (R01103, EC 3.2.1.22). Catalysed by alpha-galactosidase: DW64_02340.
- Raffinose <=> Melibiose. Raffinose + H2O <=> Melibiose + D-Fructose (R02410, EC 3.2.1.26). Catalysed by beta-fructofuranosidase: DW64_08460.
- Melibiose <=> D-Glucose. Melibiose + H2O <=> D-Galactose + D-Glucose (R01101, EC 3.2.1.22). Catalysed by alpha-galactosidase: DW64_02340.
- Stachyose <=> D-Gal alpha 1->6D-Gal alpha 1->6D-Glucose. Stachyose + H2O <=> D-Gal alpha 1->6D-Gal alpha 1->6D-Glucose + D-Fructose (R03635, EC 3.2.1.26). Catalysed by beta-fructofuranosidase: DW64_08460.
- D-Gal alpha 1->6D-Gal alpha 1->6D-Glucose <=> D-Galactose. D-Gal alpha 1->6D-Gal alpha 1->6D-Glucose + H2O <=> D-Galactose + Melibiose (R05549, EC 3.2.1.22). Catalysed by alpha-galactosidase: DW64_02340.
- Raffinose <=> Stachyose. Stachyose + H2O <=> Raffinose + D-Galactose (R03634, EC 3.2.1.22). Catalysed by alpha-galactosidase: DW64_02340.
- sn-Glycerol 3-phosphate <=> Glycerone phosphate. sn-Glycerol 3-phosphate + NAD+ <=> Glycerone phosphate + NADH + H+ (R00842, EC 1.1.1.94). Catalysed by glycerol-3-phosphate dehydrogenase (NAD(P)+): DW64_09360.
- sn-Glycerol 3-phosphate <=> Glycerone phosphate. sn-Glycerol 3-phosphate + NADP+ <=> Glycerone phosphate + NADPH + H+ (R00844, EC 1.1.1.94). Catalysed by glycerol-3-phosphate dehydrogenase (NAD(P)+): DW64_09360.
- sn-Glycerol 3-phosphate <=> Glycerone phosphate. sn-Glycerol 3-phosphate + Oxygen <=> Glycerone phosphate + Hydrogen peroxide (R00846, EC 1.1.3.21). Catalysed by alpha-glycerophosphate oxidase: DW64_07925.
- sn-Glycerol 3-phosphate <=> Glycerol. ATP + Glycerol <=> ADP + sn-Glycerol 3-phosphate (R00847, EC 2.7.1.30). Catalysed by glycerol kinase: glpK (DW64_07930).
- sn-Glycerol 3-phosphate <=> 1-Acyl-sn-glycerol 3-phosphate. Acyl phosphate + sn-Glycerol 3-phosphate <=> 1-Acyl-sn-glycerol 3-phosphate + Orthophosphate (R12241, EC 2.3.1.275). Catalysed by acyl phosphate:glycerol-3-phosphate acyltransferase: DW64_04140.
- 1,2-Diacyl-sn-glycerol <=> Phosphatidate. ATP + 1,2-Diacyl-sn-glycerol <=> ADP + Phosphatidate (R02240, EC 2.7.1.107). Catalysed by diacylglycerol kinase (ATP): DW64_05890.
- Diglucosyldiacylglycerol <=> Glycerophosphoglycoglycerolipid. Phosphatidylglycerol + Diglucosyldiacylglycerol <=> 1,2-Diacyl-sn-glycerol + Glycerophosphoglycoglycerolipid (R05081, EC 2.7.8.20). Catalysed by lipoteichoic acid synthase: DW64_05600, DW64_08525.
- 1,2-Diacyl-sn-glycerol <=> 1,2-Diacyl-3-alpha-D-glucosyl-sn-glycerol. UDP-glucose + 1,2-Diacyl-sn-glycerol <=> UDP + 1,2-Diacyl-3-alpha-D-glucosyl-sn-glycerol (R10850, EC 2.4.1.337). Catalysed by 1,2-diacylglycerol 3-alpha-glucosyltransferase: DW64_06710.
- 1,2-Diacyl-3-alpha-D-glucosyl-sn-glycerol <=> alpha-Kojibiosyldiacylglycerol. UDP-glucose + 1,2-Diacyl-3-alpha-D-glucosyl-sn-glycerol <=> UDP + alpha-Kojibiosyldiacylglycerol (R05164, EC 2.4.1.208). Catalysed by 1,2-diacylglycerol-3-alpha-glucose alpha-1,2-glucosyltransferase: DW64_06715.
- alpha-Kojibiosyldiacylglycerol <=> Glycerophosphoglycoglycerolipid. Phosphatidylglycerol + alpha-Kojibiosyldiacylglycerol <=> 1,2-Diacyl-sn-glycerol + Glycerophosphoglycoglycerolipid (R10849, EC 2.7.8.20). Catalysed by lipoteichoic acid synthase: DW64_05600, DW64_08525.
- N-Acetyl-D-glucosamine 6-phosphate <=> D-Glucosamine 6-phosphate. N-Acetyl-D-glucosamine 6-phosphate + H2O <=> D-Glucosamine 6-phosphate + Acetate (R02059, EC 3.5.1.25). Catalysed by N-acetylglucosamine-6-phosphate deacetylase: DW64_07965.
- N-Acetyl-D-glucosamine 6-phosphate <=> N-Acetyl-D-mannosamine 6-phosphate (R02087, EC 5.1.3.9). Catalysed by N-acylglucosamine-6-phosphate 2-epimerase: DW64_09140, DW64_09170.
- Lactosylceramide <=> Globotriaosylceramide. H2O + Globotriaosylceramide <=> D-Galactose + Lactosylceramide (R05961, EC 3.2.1.22). Catalysed by alpha-galactosidase: DW64_02340.
- Globotriaosylceramide <=> Globoside. H2O + Globoside <=> N-Acetyl-D-galactosamine + Globotriaosylceramide (R05963, EC 3.2.1.52). Catalysed by hexosaminidase: DW64_01560.
- GM3 <=> GM2. GM2 + H2O <=> GM3 + N-Acetyl-D-galactosamine (R06004, EC 3.2.1.52). Catalysed by hexosaminidase: DW64_01560.
- CDP-diacylglycerol <=> Phosphatidylglycerophosphate. CDP-diacylglycerol + sn-Glycerol 3-phosphate <=> CMP + Phosphatidylglycerophosphate (R01801, EC 2.7.8.5). Catalysed by CDP-diacylglycerol---glycerol-3-phosphate 3-phosphatidyltransferase: DW64_10135.
- Cardiolipin <=> Phosphatidylglycerol. 2 Phosphatidylglycerol <=> Cardiolipin + Glycerol (R07390, EC 2.7.8.-). Catalysed by cardiolipin synthase A/B: DW64_04555.
- D-Glucose 6-phosphate <=> D-Glucose. ATP + D-Glucose <=> ADP + D-Glucose 6-phosphate (R00299, EC 2.7.1.2). Catalysed by glucokinase: DW64_02685.
- D-Glucose 6-phosphate <=> D-Fructose 6-phosphate (R00771, EC 5.3.1.9). Catalysed by glucose-6-phosphate isomerase: pgi.
- Lactosylceramide <=> Glucosylceramide. Lactosylceramide + H2O <=> Glucosylceramide + D-Galactose (R03355, EC 3.2.1.23). Catalysed by beta-galactosidase: DW64_07985.
- Lactosylceramide sulfate <=> Gangliotriaosylceramide-II3 sulfate. Gangliotriaosylceramide-II3 sulfate + H2O <=> Lactosylceramide sulfate + N-Acetyl-D-galactosamine (R12963, EC 3.2.1.52). Catalysed by hexosaminidase: DW64_01560.
- Cys-Gly <=> Glycine + L-Cysteine. Cys-Gly + H2O <=> L-Cysteine + Glycine (R00899, EC 3.4.11.2). Catalysed by aminopeptidase N: DW64_04455.
- R-S-Cysteinylglycine <=> S-Substituted L-cysteine. R-S-Cysteinylglycine + H2O <=> S-Substituted L-cysteine + Glycine (R04951, EC 3.4.11.2). Catalysed by aminopeptidase N: DW64_04455.
- Glutathione disulfide <=> Glutathione. 2 Glutathione + NADP+ <=> Glutathione disulfide + NADPH + H+ (R00115, EC 1.8.1.7). Catalysed by glutathione reductase (NADPH): DW64_05570.
- Glutathione disulfide <=> Glutathione. Hydrogen peroxide + 2 Glutathione <=> Glutathione disulfide + 2 H2O (R00274, EC 1.11.1.9). Catalysed by glutathione peroxidase: DW64_04840.
- 4-Hydroxy-2-oxoglutarate <=> Glyoxylate. 4-Hydroxy-2-oxoglutarate <=> Pyruvate + Glyoxylate (R00470, EC 4.1.3.42). Catalysed by 2-dehydro-3-deoxyphosphogluconate aldolase / (4S)-4-hydroxy-2-oxoglutarate aldolase: DW64_00985, DW64_03210.
- L-Asparagine <=> L-Aspartate. ATP + L-Aspartate + Ammonia <=> AMP + Diphosphate + L-Asparagine (R00483, EC 6.3.1.1). Catalysed by aspartate--ammonia ligase: DW64_02600.
- L-Asparagine <=> L-Aspartate. L-Asparagine + H2O <=> L-Aspartate + Ammonia (R00485, EC 3.5.1.1). Catalysed by L-asparaginase: DW64_08365.
- ITP <=> IDP. ATP + IDP <=> ADP + ITP (R00722, EC 2.7.4.6). Catalysed by nucleoside-diphosphate kinase: DW64_03885.
- Ethanol <=> Acetaldehyde. Ethanol + NAD+ <=> Acetaldehyde + NADH + H+ (R00754, EC 1.1.1.1). Catalysed by acetaldehyde dehydrogenase / alcohol dehydrogenase: DW64_00360, DW64_01090; alcohol dehydrogenase, propanol-preferring: adhP.
- D-Ribose <=> D-Ribose 5-phosphate. ATP + D-Ribose <=> ADP + D-Ribose 5-phosphate (R01051, EC 2.7.1.15). Catalysed by ribokinase: DW64_02625.
- ADP-ribose <=> D-Ribose 5-phosphate. ADP-ribose + H2O <=> AMP + D-Ribose 5-phosphate (R01054, EC 3.6.1.13, 3.6.1.-). Catalysed by ADP-ribose diphosphatase: DW64_06980.
- Butanal <=> Butanoyl-CoA. Butanal + CoA + NAD+ <=> Butanoyl-CoA + NADH + H+ (R01172, EC 1.2.1.10). Catalysed by acetaldehyde dehydrogenase (acetylating): DW64_01145; acetaldehyde dehydrogenase / alcohol dehydrogenase: DW64_00360, DW64_01090.
- L-Asparagine <=> 2-Oxosuccinamate. L-Asparagine + 2-Oxo acid <=> 2-Oxosuccinamate + L-Amino acid (R01346, EC 2.6.1.14). Catalysed by asparagine---oxo-acid transaminase: DW64_06115.
- 2-Oxosuccinamate <=> Oxaloacetate. 2-Oxosuccinamate + H2O <=> Oxaloacetate + Ammonia (R00348, EC 3.5.1.3). Catalysed by omega-amidase: DW64_03080.
- Deoxycytidine <=> dCMP. dCMP + H2O <=> Deoxycytidine + Orthophosphate (R01664, EC 3.1.3.-). Catalysed by pyrimidine 5'-nucleotidase: DW64_03940.
- (R)-S-Lactoylglutathione <=> (R)-Lactate. (R)-S-Lactoylglutathione + H2O <=> Glutathione + (R)-Lactate (R01736, EC 3.1.2.6). Catalysed by hydroxyacylglutathione hydrolase: DW64_06125.
- D-Mannitol 1-phosphate <=> D-Fructose 6-phosphate. D-Mannitol 1-phosphate + NAD+ <=> D-Fructose 6-phosphate + NADH + H+ (R00758, EC 1.1.1.17). Catalysed by mannitol-1-phosphate 5-dehydrogenase: DW64_04265.
- Nicotinamide-beta-riboside <=> Nicotinamide. Nicotinamide-beta-riboside + Orthophosphate <=> Nicotinamide + alpha-D-Ribose 1-phosphate (R02294, EC 2.4.2.1). Catalysed by purine-nucleoside phosphorylase: DW64_03985; purine-nucleoside phosphorylase: DW64_03990.
- Nicotinamide D-ribonucleotide <=> NAD+. NAD+ + H2O <=> AMP + Nicotinamide D-ribonucleotide (R00103, EC 3.6.1.22). Catalysed by NAD+ diphosphatase: DW64_10025.
- Nicotinamide D-ribonucleotide <=> NAD+. ATP + Nicotinamide D-ribonucleotide <=> Diphosphate + NAD+ (R00137, EC 2.7.7.18). Catalysed by nicotinate-nucleotide adenylyltransferase: nadD.
- Deoxycytidine <=> Deoxyuridine. Deoxycytidine + H2O <=> Deoxyuridine + Ammonia (R02485, EC 3.5.4.5). Catalysed by cytidine deaminase: DW64_04495.
- Deoxyuridine <=> dUMP. ATP + Deoxyuridine <=> ADP + dUMP (R02099, EC 2.7.1.21). Catalysed by thymidine kinase: DW64_04930.
- Deoxyuridine <=> dUMP. dUMP + H2O <=> Deoxyuridine + Orthophosphate (R02102, EC 3.1.3.-). Catalysed by pyrimidine 5'-nucleotidase: DW64_03940.
- Deoxyuridine <=> Uracil. Deoxyuridine + Orthophosphate <=> Uracil + 2-Deoxy-D-ribose 1-phosphate (R02484, EC 2.4.2.2, 2.4.2.1). Catalysed by pyrimidine-nucleoside phosphorylase: deoA; purine-nucleoside phosphorylase: DW64_03985; purine-nucleoside phosphorylase: DW64_03990.
- (R)-S-Lactoylglutathione <=> Methylglyoxal. (R)-S-Lactoylglutathione <=> Glutathione + Methylglyoxal (R02530, EC 4.4.1.5). Catalysed by lactoylglutathione lyase: DW64_06475, DW64_06740, DW64_07090.
- Mannitol <=> D-Mannitol 1-phosphate. Protein N(pi)-phospho-L-histidine + Mannitol <=> Protein histidine + D-Mannitol 1-phosphate (R02704, EC 2.7.1.197). Catalysed by mannitol PTS system EIIA component: DW64_04260; mannitol PTS system EIICBA or EIICB component: DW64_04250.
- beta-D-Fructose 6-phosphate <=> alpha-D-Glucose 6-phosphate. alpha-D-Glucose 6-phosphate <=> beta-D-Fructose 6-phosphate (R02740, EC 5.3.1.9). Catalysed by glucose-6-phosphate isomerase: pgi.
- 2-Deoxy-D-ribose 1-phosphate <=> 2-Deoxy-D-ribose 5-phosphate (R02749, EC 5.4.2.7). Catalysed by phosphopentomutase: DW64_03975.
- 2-Deoxy-D-ribose 5-phosphate <=> D-Glyceraldehyde 3-phosphate. 2-Deoxy-D-ribose 5-phosphate <=> D-Glyceraldehyde 3-phosphate + Acetaldehyde (R01066, EC 4.1.2.4). Catalysed by deoxyribose-phosphate aldolase: DW64_04490.
- 2-Deoxy-D-ribose 5-phosphate <=> Deoxyribose. 2-Deoxy-D-ribose 5-phosphate + ADP <=> Deoxyribose + ATP (R02750, EC 2.7.1.15). Catalysed by ribokinase: DW64_02625.
- 3-Oxoacyl-[acyl-carrier protein] <=> (3R)-3-Hydroxyacyl-[acyl-carrier protein]. (3R)-3-Hydroxyacyl-[acyl-carrier protein] + NADP+ <=> 3-Oxoacyl-[acyl-carrier protein] + NADPH + H+ (R02767, EC 1.1.1.100). Catalysed by 3-oxoacyl-[acyl-carrier protein] reductase: fabG, DW64_08190.
- (3R)-3-Hydroxyacyl-[acyl-carrier protein] <=> trans-2,3-Dehydroacyl-[acyl-carrier protein]. (3R)-3-Hydroxyacyl-[acyl-carrier protein] <=> trans-2,3-Dehydroacyl-[acyl-carrier protein] + H2O (R10208, EC 4.2.1.59). Catalysed by 3-hydroxyacyl-[acyl-carrier-protein] dehydratase: DW64_08175.
- UDP-N-acetylmuramoyl-L-alanine <=> UDP-N-acetylmuramoyl-L-alanyl-D-glutamate. ATP + UDP-N-acetylmuramoyl-L-alanine + D-Glutamate <=> ADP + Orthophosphate + UDP-N-acetylmuramoyl-L-alanyl-D-glutamate (R02783, EC 6.3.2.9). Catalysed by UDP-N-acetylmuramoylalanine--D-glutamate ligase: murD (DW64_02710).
- UDP-N-acetylmuramoyl-L-alanyl-D-glutamate <=> UDP-N-acetylmuramoyl-L-alanyl-gamma-D-glutamyl-L-lysine. ATP + UDP-N-acetylmuramoyl-L-alanyl-D-glutamate + L-Lysine <=> ADP + Orthophosphate + UDP-N-acetylmuramoyl-L-alanyl-gamma-D-glutamyl-L-lysine (R02786, EC 6.3.2.7). Catalysed by UDP-N-acetylmuramoyl-L-alanyl-D-glutamate-L-lysine ligase: DW64_07225.
- UDP-N-acetylmuramoyl-L-alanyl-gamma-D-glutamyl-L-lysine <=> UDPMurNAc(oyl-L-Ala-D-gamma-Glu-L-Lys-D-Ala-D-Ala). ATP + UDP-N-acetylmuramoyl-L-alanyl-gamma-D-glutamyl-L-lysine + D-Alanyl-D-alanine <=> ADP + Orthophosphate + UDPMurNAc(oyl-L-Ala-D-gamma-Glu-L-Lys-D-Ala-D-Ala) (R04573, EC 6.3.2.10). Catalysed by UDP-N-acetylmuramoyl-tripeptide--D-alanyl-D-alanine ligase: DW64_02910.
- UDPMurNAc(oyl-L-Ala-D-gamma-Glu-L-Lys-D-Ala-D-Ala) <=> MurAc(oyl-L-Ala-D-gamma-Glu-L-Lys-D-Ala-D-Ala)-diphospho-undecaprenol. UDPMurNAc(oyl-L-Ala-D-gamma-Glu-L-Lys-D-Ala-D-Ala) + di-trans,poly-cis-Undecaprenyl phosphate <=> UMP + MurAc(oyl-L-Ala-D-gamma-Glu-L-Lys-D-Ala-D-Ala)-diphospho-undecaprenol (R05629, EC 2.7.8.13). Catalysed by phospho-N-acetylmuramoyl-pentapeptide-transferase: DW64_07855.
- MurAc(oyl-L-Ala-D-gamma-Glu-L-Lys-D-Ala-D-Ala)-diphospho-undecaprenol <=> Undecaprenyl-diphospho-N-acetylmuramoyl-(N-acetylglucosamine)-L-alanyl-gamma-D-glutamyl-L-lysyl-D-alanyl-D-alanine. MurAc(oyl-L-Ala-D-gamma-Glu-L-Lys-D-Ala-D-Ala)-diphospho-undecaprenol + UDP-N-acetyl-alpha-D-glucosamine <=> Undecaprenyl-diphospho-N-acetylmuramoyl-(N-acetylglucosamine)-L-alanyl-gamma-D-glutamyl-L-lysyl-D-alanyl-D-alanine + UDP (R05662, EC 2.4.1.227). Catalysed by UDP-N-acetylglucosamine--N-acetylmuramyl-(pentapeptide) pyrophosphoryl-undecaprenol N-acetylglucosamine transferase: DW64_02715.
- Undecaprenyl-diphospho-N-acetylmuramoyl-(N-acetylglucosamine)-L-alanyl-gamma-D-glutamyl-L-lysyl-D-alanyl-D-alanine <=> Undecaprenyl-diphospho-N-acetylmuramoyl-(N-acetylglucosamine)-L-alanyl-D-isoglutaminyl-L-lysyl-D-alanyl-D-alanine. ATP + Undecaprenyl-diphospho-N-acetylmuramoyl-(N-acetylglucosamine)-L-alanyl-gamma-D-glutamyl-L-lysyl-D-alanyl-D-alanine + Ammonia <=> ADP + Orthophosphate + Undecaprenyl-diphospho-N-acetylmuramoyl-(N-acetylglucosamine)-L-alanyl-D-isoglutaminyl-L-lysyl-D-alanyl-D-alanine (R05030, EC 6.3.5.13). Catalysed by lipid II isoglutaminyl synthase (glutamine-hydrolysing): DW64_03795; lipid II isoglutaminyl synthase (glutamine-hydrolysing): DW64_03800.
- Undecaprenyl-diphospho-N-acetylmuramoyl-(N-acetylglucosamine)-L-alanyl-gamma-D-glutamyl-L-lysyl-D-alanyl-D-alanine <=> Undecaprenyl-diphospho-N-acetylmuramoyl-(N-acetylglucosamine)-L-alanyl-gamma-D-glutamyl-L-lysyl-(L-alanyl)-D-alanyl-D-alanine. L-Alanyl-tRNA + Undecaprenyl-diphospho-N-acetylmuramoyl-(N-acetylglucosamine)-L-alanyl-gamma-D-glutamyl-L-lysyl-D-alanyl-D-alanine <=> tRNA(Ala) + Undecaprenyl-diphospho-N-acetylmuramoyl-(N-acetylglucosamine)-L-alanyl-gamma-D-glutamyl-L-lysyl-(L-alanyl)-D-alanyl-D-alanine (R08779, EC 2.3.2.10). Catalysed by serine/alanine adding enzyme: DW64_00640, DW64_06190.
- Undecaprenyl-diphospho-N-acetylmuramoyl-(N-acetylglucosamine)-L-alanyl-gamma-D-glutamyl-L-lysyl-(L-alanyl)-D-alanyl-D-alanine <=> Undecaprenyl-diphospho-N-acetylmuramoyl-(N-acetylglucosamine)-L-alanyl-gamma-D-glutamyl-L-lysyl-(L-alanyl-L-alanyl)-D-alanyl-D-alanine. L-Alanyl-tRNA + Undecaprenyl-diphospho-N-acetylmuramoyl-(N-acetylglucosamine)-L-alanyl-gamma-D-glutamyl-L-lysyl-(L-alanyl)-D-alanyl-D-alanine <=> tRNA(Ala) + Undecaprenyl-diphospho-N-acetylmuramoyl-(N-acetylglucosamine)-L-alanyl-gamma-D-glutamyl-L-lysyl-(L-alanyl-L-alanyl)-D-alanyl-D-alanine (R08780, EC 2.3.2.-). Catalysed by alanine adding enzyme: DW64_06195.
- Pantetheine <=> Pantetheine 4'-phosphate. ATP + Pantetheine <=> ADP + Pantetheine 4'-phosphate (R02971, EC 2.7.1.33). Catalysed by type I pantothenate kinase: DW64_04475.
- 3-Mercaptolactate <=> Mercaptopyruvate. 3-Mercaptolactate + NAD+ <=> Mercaptopyruvate + NADH + H+ (R03104, EC 1.1.1.27). Catalysed by L-lactate dehydrogenase: DW64_04885, DW64_05575.
- UDP-N-acetylmuramoyl-L-alanine <=> UDP-N-acetylmuramate. ATP + UDP-N-acetylmuramate + L-Alanine <=> ADP + Orthophosphate + UDP-N-acetylmuramoyl-L-alanine (R03193, EC 6.3.2.8). Catalysed by UDP-N-acetylmuramate--alanine ligase: DW64_07425.
- 2',3'-Cyclic AMP <=> 3'-AMP. 2',3'-Cyclic AMP + H2O <=> 3'-AMP (R03537, EC 3.1.4.16). Catalysed by 2',3'-cyclic-nucleotide 2'-phosphodiesterase / 3'-nucleotidase: cpdB (DW64_01355).
- 3'-AMP <=> Adenosine. 3'-AMP + H2O <=> Adenosine + Orthophosphate (R01562, EC 3.1.3.6). Catalysed by 2',3'-cyclic-nucleotide 2'-phosphodiesterase / 3'-nucleotidase: cpdB.
- 2',3'-Cyclic UMP <=> 3'-UMP. 2',3'-Cyclic UMP + H2O <=> 3'-UMP (R03538, EC 3.1.4.16). Catalysed by 2',3'-cyclic-nucleotide 2'-phosphodiesterase / 3'-nucleotidase: cpdB.
- 3'-UMP <=> Uridine. 3'-UMP + H2O <=> Uridine + Orthophosphate (R01877, EC 3.1.3.6). Catalysed by 2',3'-cyclic-nucleotide 2'-phosphodiesterase / 3'-nucleotidase: cpdB.
- Carbamate <=> Carbamoyl phosphate. ATP + Carbamate <=> ADP + Carbamoyl phosphate (R01395, EC 2.7.2.2). Catalysed by carbamate kinase: DW64_02590, DW64_09055.
- L-Selenocysteine <=> L-Alanine + Hydrogen selenide. L-Selenocysteine + Reduced acceptor <=> Hydrogen selenide + L-Alanine + Acceptor (R03599, EC 4.4.1.16). Catalysed by cysteine desulfurase / selenocysteine lyase: DW64_02035.
- Glutaminyl-tRNA <=> L-Glutamyl-tRNA(Gln). Glutaminyl-tRNA + L-Glutamate + Orthophosphate + ADP <=> L-Glutamyl-tRNA(Gln) + L-Glutamine + ATP + H2O (R03905, EC 6.3.5.7). Catalysed by aspartyl-tRNA(Asn)/glutamyl-tRNA(Gln) amidotransferase subunit A: gatA (DW64_08285); aspartyl-tRNA(Asn)/glutamyl-tRNA(Gln) amidotransferase subunit B: DW64_08280; aspartyl-tRNA(Asn)/glutamyl-tRNA(Gln) amidotransferase subunit C: DW64_08290.
- L-Glutamyl-tRNA(Gln) <=> L-Glutamate. ATP + L-Glutamate + tRNA(Gln) <=> AMP + Diphosphate + L-Glutamyl-tRNA(Gln) (R03651, EC 6.1.1.24). Catalysed by nondiscriminating glutamyl-tRNA synthetase: DW64_09270.
- 2',3'-Cyclic CMP <=> 3'-CMP. 2',3'-Cyclic CMP + H2O <=> 3'-CMP (R03929, EC 3.1.4.16). Catalysed by 2',3'-cyclic-nucleotide 2'-phosphodiesterase / 3'-nucleotidase: cpdB.
- 3'-CMP <=> Cytidine. 3'-CMP + H2O <=> Cytidine + Orthophosphate (R02370, EC 3.1.3.6). Catalysed by 2',3'-cyclic-nucleotide 2'-phosphodiesterase / 3'-nucleotidase: cpdB.
- Globoside <=> alpha-D-Galactosyl-(1->4)-beta-D-galactosyl-(1->4)-beta-D-glucosyl-(1<->1)-ceramide. alpha-D-Galactosyl-(1->4)-beta-D-galactosyl-(1->4)-beta-D-glucosyl-(1<->1)-ceramide + N-Acetyl-D-galactosamine <=> Globoside + H2O (R04184, EC 3.2.1.52). Catalysed by hexosaminidase: DW64_01560.
- alpha-D-Galactosyl-(1->4)-beta-D-galactosyl-(1->4)-beta-D-glucosyl-(1<->1)-ceramide <=> Lactosylceramide. alpha-D-Galactosyl-(1->4)-beta-D-galactosyl-(1->4)-beta-D-glucosyl-(1<->1)-ceramide + H2O <=> D-Galactose + Lactosylceramide (R03618, EC 3.2.1.22). Catalysed by alpha-galactosidase: DW64_02340.
- N-Acetyl-D-galactosaminyl-(N-acetylneuraminyl)-D-galactosyl-D-glucosylceramide <=> GM3. N-Acetyl-D-galactosaminyl-(N-acetylneuraminyl)-D-galactosyl-D-glucosylceramide + H2O <=> GM3 + N-Acetyl-D-galactosamine (R04586, EC 3.2.1.52). Catalysed by hexosaminidase: DW64_01560.
- GM3 <=> Lactosylceramide. Lactosylceramide + N-Acetylneuraminate <=> GM3 + H2O (R03491, EC 3.2.1.18). Catalysed by sialidase-1: DW64_09145.
- L-Selenocystathionine <=> Selenohomocysteine. L-Selenocystathionine + H2O <=> Selenohomocysteine + Ammonia + Pyruvate (R04941, EC 4.4.1.13). Catalysed by cysteine-S-conjugate beta-lyase: DW64_09635.
- L-Selenomethionine <=> Selenomethionyl-tRNA(Met). ATP + L-Selenomethionine + tRNA(Met) <=> AMP + Diphosphate + Selenomethionyl-tRNA(Met) (R04773, EC 6.1.1.10). Catalysed by methionyl-tRNA synthetase: DW64_07030.
- GA2 <=> Lactosylceramide. GA2 + H2O <=> Lactosylceramide + N-Acetyl-D-galactosamine (R03492, EC 3.2.1.52). Catalysed by hexosaminidase: DW64_01560.
- 2',3'-Cyclic GMP <=> Guanosine 3'-phosphate. 2',3'-Cyclic GMP + H2O <=> Guanosine 3'-phosphate (R05135, EC 3.1.4.16). Catalysed by 2',3'-cyclic-nucleotide 2'-phosphodiesterase / 3'-nucleotidase: cpdB.
- Guanosine 3'-phosphate <=> Guanosine. Guanosine 3'-phosphate + H2O <=> Guanosine + Orthophosphate (R02148, EC 3.1.3.6). Catalysed by 2',3'-cyclic-nucleotide 2'-phosphodiesterase / 3'-nucleotidase: cpdB.
- trans-3-Chloroallyl aldehyde <=> trans-3-Chloro-2-propene-1-ol. trans-3-Chloro-2-propene-1-ol + NAD+ <=> trans-3-Chloroallyl aldehyde + NADH + H+ (R05233, EC 1.1.1.1). Catalysed by acetaldehyde dehydrogenase / alcohol dehydrogenase: DW64_00360, DW64_01090; alcohol dehydrogenase, propanol-preferring: adhP.
- cis-3-Chloroallyl aldehyde <=> cis-3-Chloro-2-propene-1-ol. cis-3-Chloro-2-propene-1-ol + NAD+ <=> cis-3-Chloroallyl aldehyde + NADH + H+ (R05234, EC 1.1.1.1). Catalysed by acetaldehyde dehydrogenase / alcohol dehydrogenase: DW64_00360, DW64_01090; alcohol dehydrogenase, propanol-preferring: adhP.
- (R)-Lipoate <=> Lipoyl-AMP. ATP + (R)-Lipoate <=> Diphosphate + Lipoyl-AMP (R07770, EC 6.3.1.20). Catalysed by lipoate---protein ligase: DW64_03790.
- N-Acetyl-D-galactosamine <=> N-Acetyl-D-galactosamine 6-phosphate. N-Acetyl-D-galactosamine + Protein N(pi)-phospho-L-histidine <=> N-Acetyl-D-galactosamine 6-phosphate + Protein histidine (R08366, EC 2.7.1.-). Catalysed by N-acetylgalactosamine PTS system EIIA component: DW64_01005; N-acetylgalactosamine PTS system EIIB component: DW64_01015; N-acetylgalactosamine PTS system EIIC component: DW64_01020; N-acetylgalactosamine PTS system EIID component: DW64_01025.
- D-Galactosamine <=> D-Galactosamine 6-phosphate. D-Galactosamine + Protein N(pi)-phospho-L-histidine <=> D-Galactosamine 6-phosphate + Protein histidine (R08367, EC 2.7.1.-). Catalysed by N-acetylgalactosamine PTS system EIIA component: DW64_01005.
- scyllo-Inositol <=> 2,4,6/3,5-Pentahydroxycyclohexanone. scyllo-Inositol + NADP+ <=> 2,4,6/3,5-Pentahydroxycyclohexanone + NADPH + H+ (R09954, EC 1.1.1.-). Catalysed by scyllo-inositol 2-dehydrogenase (NADP+): DW64_06990.
- Maltose 6'-phosphate <=> Maltose. Maltose 6'-phosphate + H2O <=> Maltose + Orthophosphate (R10486, EC 3.1.3.90). Catalysed by maltose 6'-phosphate phosphatase: DW64_01340.
- L-Allothreonine <=> L-2-Amino-3-oxobutanoic acid. L-Allothreonine + NADP+ <=> L-2-Amino-3-oxobutanoic acid + NADPH + H+ (R10851, EC 1.1.1.381). Catalysed by 3-hydroxy acid dehydrogenase / malonic semialdehyde reductase: DW64_05005.
- (S)-2-Aminobutanoate <=> 2-Oxobutanoate. (S)-2-Aminobutanoate + 2-Oxoglutarate <=> 2-Oxobutanoate + L-Glutamate (R10991, EC 2.6.1.42). Catalysed by branched-chain amino acid aminotransferase: DW64_04165.
- (R)-Lipoate <=> Enzyme N6-(lipoyl)lysine. ATP + (R)-Lipoate + [Lipoyl-carrier protein]-L-lysine <=> Protein N6-(lipoyl)lysine + AMP + Diphosphate (R11143, EC 6.3.1.20). Catalysed by lipoate---protein ligase: DW64_03790.
- Acyl-[acyl-carrier protein] <=> Acyl phosphate. Acyl-[acyl-carrier protein] + Orthophosphate <=> Acyl phosphate + Acyl-carrier protein (R12240, EC 2.3.1.274). Catalysed by phosphate acyltransferase: DW64_00255.
- (R)-Lipoate <=> Lipoylprotein. ATP + (R)-Lipoate + Glycine cleavage system H <=> Lipoylprotein + AMP + Diphosphate (R12433, EC 6.3.1.20). Catalysed by lipoate---protein ligase: DW64_03790.
- Dihydrolipoate <=> Dihydrolipoyl-AMP. ATP + Dihydrolipoate <=> Dihydrolipoyl-AMP + Diphosphate (R12434). Catalysed by lipoate---protein ligase: DW64_03790.
- Acyl-[acyl-carrier protein] + Malonyl-[acyl-carrier protein] <=> 3-Oxoacyl-[acyl-carrier protein] + CO2 + Acyl-carrier protein (R02768, EC 2.3.1.179). Catalysed by 3-oxoacyl-[acyl-carrier-protein] synthase II: DW64_08185.

Other genes on the map:
- DW64_02895: penicillin-binding protein [K00687]
- DW64_05855: ATP synthase F0F1 subunit A [K02108]
- DW64_05850: ATP synthase F0F1 subunit B [K02109]
- DW64_05860: ATP F0F1 synthase subunit C [K02110]
- DW64_05840: ATP F0F1 synthase subunit alpha [K02111; EC 7.1.2.2, 7.2.2.1]
- DW64_05830: ATP synthase subunit beta [K02112; EC 7.1.2.2, 7.2.2.1]
- DW64_05845: ATP synthase F0F1 subunit delta [K02113]
- DW64_05825: ATP synthase F0F1 subunit epsilon [K02114]
- DW64_05835: ATP synthase F0F1 subunit gamma [K02115]
- DW64_03010: glucosamine-6-phosphate deaminase [K02564; EC 3.5.99.6]
- DW64_00715: transglycosylase [K03693]
- DW64_00660: NADH dehydrogenase [K03885; EC 1.6.5.9]
- DW64_07800: penicillin-binding protein [K05366; EC 2.4.99.28, 3.4.16.4]
- DW64_02070: peptidase M15 [K07258; EC 3.4.16.4]
- DW64_08155: D-alanyl-D-alanine carboxypeptidase [K07260; EC 3.4.17.14]
- DW64_08250: D-alanyl-D-alanine carboxypeptidase [K07260; EC 3.4.17.14]
- DW64_03085: aspartate aminotransferase [K08969; EC 2.6.1.117]
- DW64_07860: penicillin-binding protein [K12556]

Modules complete in this genome:
- Serine biosynthesis, glycerate-3P => serine (M00020)
- Cysteine biosynthesis, serine => cysteine (M00021)
- C10-C20 isoprenoid biosynthesis, bacteria (M00364)
- Adenine ribonucleotide biosynthesis, IMP => ADP,ATP (M00049)
- Guanine ribonucleotide biosynthesis, IMP => GDP,GTP (M00050)
- Pyrimidine ribonucleotide biosynthesis, UMP => UDP/UTP,CDP/CTP (M00052)
- beta-Oxidation, acyl-CoA synthesis (M00086)
- C1-unit interconversion, prokaryotes (M00140)
- Histidine degradation, histidine => N-formiminoglutamate => glutamate (M00045)
- Glycolysis, core module involving three-carbon compounds (M00002)
- Gluconeogenesis, oxaloacetate => fructose-6P (M00003)
- PRPP biosynthesis, ribose-5P => PRPP (M00005)
- Glycolysis (Embden-Meyerhof pathway), glucose => pyruvate (M00001)
- Pentose phosphate pathway, non-oxidative phase, fructose-6P => ribose-5P (M00007)
- Proline biosynthesis, glutamate => proline (M00015)
- Coenzyme A biosynthesis, pantothenate => CoA (M00120)
- UDP-Glc biosynthesis, Glc => UDP-Glc (M00549)
- Ascorbate degradation, ascorbate => D-xylulose-5P (M00550)
- UDP-Gal biosynthesis, Gal => UDP-Gal (M00554)
- F-type ATPase, prokaryotes and chloroplasts (M00157)
- Phosphate acetyltransferase-acetate kinase pathway, acetyl-CoA => acetate (M00579)
- Fatty acid biosynthesis, initiation (M00082)
- Fatty acid biosynthesis, elongation (M00083)
- Pyruvate oxidation, pyruvate => acetyl-CoA (M00307)
- Arginine biosynthesis, ornithine => arginine (M00844)
- dTDP-L-Rha biosynthesis, Glc-1P => dTDP-L-Rha (M00793)
- Glycogen biosynthesis, glucose-1P => glycogen/starch (M00854)
- UDP-GlcNAc biosynthesis, prokaryotes, Fru-6P => UDP-GlcNAc (M00909)
- UDP-MurNAc biosynthesis, Fru-6P => UDP-MurNAc (M00995)

Related pathways:
- Glycolysis / Gluconeogenesis; Citrate cycle (TCA cycle); Pentose phosphate pathway; Pentose and glucuronate interconversions; Fructose and mannose metabolism; Galactose metabolism; Ascorbate and aldarate metabolism; Fatty acid biosynthesis; Fatty acid degradation; Mycolic acid biosynthesis; Oxidative phosphorylation; Arginine biosynthesis; Purine metabolism; Pyrimidine metabolism; Alanine, aspartate and glutamate metabolism; Glycine, serine and threonine metabolism; Monobactam biosynthesis; Cysteine and methionine metabolism; Valine, leucine and isoleucine degradation; Valine, leucine and isoleucine biosynthesis; Lysine biosynthesis; Lysine degradation; Arginine and proline metabolism; Carbapenem biosynthesis; Histidine metabolism; Tyrosine metabolism; Phenylalanine metabolism; Benzoate degradation; Tryptophan metabolism; Phenylalanine, tyrosine and tryptophan biosynthesis; Taurine and hypotaurine metabolism; Selenocompound metabolism; Cyanoamino acid metabolism; D-Amino acid metabolism; Glutathione metabolism; Starch and sucrose metabolism; Other glycan degradation; Amino sugar and nucleotide sugar metabolism; Streptomycin biosynthesis; Polyketide sugar unit biosynthesis; Acarbose and validamycin biosynthesis; O-Antigen nucleotide sugar biosynthesis; O-Antigen repeat unit biosynthesis; Exopolysaccharide biosynthesis; Peptidoglycan biosynthesis; Teichoic acid biosynthesis; Glycerolipid metabolism; Inositol phosphate metabolism; Glycerophospholipid metabolism; alpha-Linolenic acid metabolism; Sphingolipid metabolism; Pyruvate metabolism; Chloroalkane and chloroalkene degradation; Naphthalene degradation; Aminobenzoate degradation; Glyoxylate and dicarboxylate metabolism; Propanoate metabolism; Styrene degradation; Butanoate metabolism; One carbon pool by folate; Methane metabolism; Carbon fixation by Calvin cycle; Other carbon fixation pathways; Thiamine metabolism; Riboflavin metabolism; Vitamin B6 metabolism; Nicotinate and nicotinamide metabolism; Pantothenate and CoA biosynthesis; Biotin metabolism; Lipoic acid metabolism; Folate biosynthesis; Terpenoid backbone biosynthesis; Pinene, camphor and geraniol degradation; Nitrogen metabolism; Sulfur metabolism
